One subsystem of iCAC490 (Fxe/biomodels), a genome-scale metabolic model of Clostridium acetobutylicum ATCC 824: 3 reactions and 3 genes.

- L-Glutamate ⇌ D-Glutamate in the cytoplasm. glutamate racemase (EC 5.1.1.3), encoded by CAC3250.
- ATP + 0.48 H+ + D-Glutamate + UDP-N-acetylmuramoyl-L-alanine → ADP + Orthophosphate + UDP-N-acetylmuramoyl-L-alanyl-D-glutamate in the cytoplasm. UDP-N-acetylmuramoyl-L-alanine:D-glutamate ligase(ADP-forming) (EC 6.3.2.9), encoded by CAC3194.
- ATP + L-Alanine + 0.46 H+ + UDP-N-acetylmuramate → ADP + Orthophosphate + UDP-N-acetylmuramoyl-L-alanine in the cytoplasm. UDP-N-acetylmuramate:L-alanine ligase (ADP-forming) (EC 6.3.2.8), encoded by CAC3225.

Genes: CAC3250, CAC3194, CAC3225

Subsystem: D-glutamine and D-glutamate metabolism